One subsystem of Path2Models BMID000000141708, a genome-scale metabolic model of Thermincola potens (strain JR): 13 reactions and 15 genes.
The model assigns no subsystems; reactions are grouped by the KEGG pathway of their KEGG reaction, so a group may be only a fragment of its pathway. Arrows are two-way because the pipeline did not curate directions.

reaction | equation | compartment | EC | gene rule | PMID
ATP:thiamine-diphosphate phosphotransferase | Thiamin triphosphate + ADP ⇌ ATP + Thiamine diphosphate | intracellular | 2.7.4.15, 2.7.6.2 | TherJR_0066 | -
ATP:thiamin-phosphate phosphotransferase | ATP + thiamine(1+) monophosphate(2-) ⇌ ADP + Thiamine diphosphate | intracellular | 2.7.4.16 | TherJR_0727 or MetaCyc_GHIM_751_MONOMER | -
ATP:thiamine diphosphotransferase | H(+) + AMP + Thiamine diphosphate ⇌ ATP + Thiamine | intracellular | 2.7.6.2 | TherJR_0066 | -
Thiamin diphosphate phosphohydrolase | H2O + Thiamine diphosphate ⇌ H(+) + thiamine(1+) monophosphate(2-) + phosphate | intracellular | 3.6.1.15 | TherJR_0727 | -
2-methyl-4-amino-5-hydroxymethylpyrimidine-diphosphate:4-methyl-5-(2-phosphoethyl)-thiazole 2-methyl-4-aminopyridine-5-methenyltransferase | H(+) + 2-Methyl-4-amino-5-hydroxymethylpyrimidine diphosphate + 4-methyl-5-(2-phosphonatooxyethyl)thiazole(2-) ⇌ diphosphate(3-) + thiamine(1+) monophosphate(2-) | intracellular | 2.5.1.3 | TherJR_0724 or TherJR_1443 or MetaCyc_GHIM_1484_MONOMER | -
Thiamin-triphosphate phosphohydrolase | Thiamin triphosphate + H2O ⇌ H(+) + Thiamine diphosphate + phosphate | intracellular | 3.6.1.28 | TherJR_0066 | -
L-cysteine:[ThiI] sulfurtransferase | L-cysteine zwitterion + [Enzyme]-cysteine ⇌ L-alanine zwitterion + [Enzyme]-S-sulfanylcysteine | intracellular | 2.8.1.7 | TherJR_1913 | -
ATP:4-methyl-5-(2-hydroxyethyl)-thiazole 2-phosphotransferase | H(+) + ADP + 4-methyl-5-(2-phosphonatooxyethyl)thiazole(2-) ⇌ ATP + 5-(2-hydroxyethyl)-4-methylthiazole | intracellular | 2.7.1.50 | TherJR_0726 or MetaCyc_GHIM_750_MONOMER | -
ATP:4-amino-2-methyl-5-phosphomethylpyrimidine phosphotransferase | 2-Methyl-4-amino-5-hydroxymethylpyrimidine diphosphate + ADP ⇌ ATP + 4-amino-2-methyl-5-phosphonatomethylpyrimidine(2-) | intracellular | 2.7.4.7 | TherJR_0724 or MetaCyc_GHIM_748_MONOMER | -
ATP:4-amino-5-hydroxymethyl-2-methylpyrimidine 5-phosphotransferase | H(+) + ADP + 4-amino-2-methyl-5-phosphonatomethylpyrimidine(2-) ⇌ ATP + 4-amino-5-hydroxymethyl-2-methylpyrimidine | intracellular | 2.7.1.49 | TherJR_0724 or MetaCyc_GHIM_748_MONOMER | -
R03472 | 4-amino-5-hydroxymethyl-2-methylpyrimidine ⇌ 5-amino-1-(5-phosphonato-D-ribosyl)imidazol-3-ium | intracellular | - | TherJR_0550 or TherJR_0551 or TherJR_0725 | -
1-Deoxy-D-xylulose-5-phosphate pyruvate-lyase (carboxylating) | H(+) + pyruvate + D-glyceraldehyde 3-phosphate ⇌ CO(2) + 1-deoxy-D-xylulose 5-phosphate(2-) | intracellular | 2.2.1.7 | TherJR_1699 or MetaCyc_GHIM_1740_MONOMER | -
2-(2-carboxy-4-methylthiazol-5-yl)ethyl phosphate isomerase | 2-(2-carboxy-4-methylthiazol-5-yl)ethyl phosphate ⇌ (R,Z)- 2-(2-carboxy-4-methylthiazol-5(2H)-ylidene)ethyl phosphate | intracellular | 5.3.99.10 | - | -

Subsystem: Thiamine metabolism